Path2Models BMID000000141972: Various types of N-glycan biosynthesis
Organism: Halobacterium salinarum (strain ATCC 29341 / DSM 671 / R1)
1 reaction and 2 genes.
The model assigns no subsystems; reactions are grouped by the KEGG pathway of their KEGG reaction, so a group may be only a fragment of its pathway. Arrows are two-way because the pipeline did not curate directions.

1. R05976_c (MNXR36248_i), EC 2.4.99.18
   Dolichyl diphosphate + MNXM9288 <=> Protein asparagine + MNXM9308  (intracellular)
   Genes: OE_RS00020 or OE_RS04160